AGORA2 Helicobacter pylori NQ1712: Pyrimidine catabolism
Organism: Helicobacter pylori NQ1712
7 reactions and 6 genes.
Reactions are grouped by the subsystem they have in other AGORA2 strains.

- 2-Deoxy-5-hydroxymethylcytidine-5-diphosphate + ATP ⇌ 2-Deoxy-5-hydroxymethylcytidine-5-triphosphate + ADP in the cytoplasm. ATP:2-deoxy-5-hydroxymethylcytidine-5-diphosphate phosphotransferase, encoded by WP_000813742.1.
- Cytidine + H2O + H+ → Ammonium + Uridine in the cytoplasm. Cytidine Deaminase (EC 3.5.4.5), encoded by HPNQ1712_RS01165. Rhea 16072; KEGG R01878; MetaNetX MNXR97039.
- Deoxycytidine + H2O + H+ → Deoxyuridine + Ammonium in the cytoplasm. Deoxycytidine Deaminase (EC 3.5.4.5), encoded by HPNQ1712_RS01165. Rhea 13436; KEGG R02485; MetaNetX MNXR97207.
- dUTP + H2O → dUMP + H+ + Diphosphate in the cytoplasm. DUTP Diphosphatase (EC 3.6.1.-, 3.6.1.23, 3.6.1.9), encoded by WP_000694175.1 or HPNQ1712_RS04945. Rhea 10251; KEGG R02100; MetaNetX MNXR97822.
- dUMP + H2O → Deoxyuridine + phosphate in the cytoplasm. 5-Nucleotidase (dUMP) (EC 3.1.3.5, 3.1.3.89), encoded by HPNQ1712_RS06240. Rhea 29358; KEGG R02102; MetaNetX MNXR102028.
- 5,6-dihydrouracil + NAD+ → H+ + NADH + uracil in the cytoplasm. 5, 6-Dihydrouracil:NAD+ Oxidoreductase (EC 1.3.1.1), encoded by WP_000643501.1. MetaNetX MNXR5810.
- H+ + NADH + Thymine → 5,6-dihydrothymine + NAD+ in the cytoplasm. 5, 6-Dihydrothymine:NAD+ Oxidoreductase (EC 1.3.1.1), encoded by WP_000643501.1. KEGG R01414; MetaNetX MNXR105323.

Genes: WP_000813742.1, HPNQ1712_RS01165, WP_000694175.1, HPNQ1712_RS04945, HPNQ1712_RS06240, WP_000643501.1